Fructose and mannose metabolism in an organism or community that the file does not name
Subsystem of iCTH667 (maranasgroup/iCTH669), a genome-scale metabolic model of an organism or community that the file does not name. It holds 5 reactions and 6 genes.
The model file names no subsystems; reactions are grouped by the subsystem or pathway that their identifiers have in BiGG, VMH, KEGG or MetaCyc, so a group may be only a fragment of its pathway.

- NAD_c + Sorbitol_c => D Fructose c + H plus c + NADH_c in the cytosol. D sorbitol dehydrogenase  D fructose producing (EC 1.1.1.14, 1.1.1.15), encoded by CLO1313_RS09270_CDS_1 or CLO1313_RS00395_CDS_1.
- GDP L fucose c + NADP_c <=> GDP 4 dehydro D rhamnose c + H plus c + NADPH_c in the cytosol. GDP-L-fucose synthase (EC 1.1.1.271), no gene assigned.
- GTP_c + D Mannose1 phosphate c => GDP mannose c + PPi_c in the cytosol. Mannose 1 phosphate guanylyltransferase (EC 2.7.7.13), encoded by CLO1313_RS05760_CDS_1 or CLO1313_RS13370_CDS_1 or CLO1313_RS03450_CDS_1.
- D mannose 6 phosphate c <=> D fructose 6 phosphate c in the cytosol. D-mannose-6-phosphate aldose-ketose-isomerase (EC 5.3.1.8), encoded by CLO1313_RS03465_CDS_1.
- L Fuculose1 phosphate c + GTP_c => GDP L fucose c + PPi_c in the cytosol. Fucose-1-phosphate guanylyltransferase (EC 2.7.7.30), no gene assigned.